A KEGG organism pathway
Organism: Sinorhizobium fredii USDA 257 (Prokaryotes > Bacteria > Alphaproteobacteria > Sinorhizobium)
The steps and any description are KEGG's general ones. This genome's genes are matched to them by orthology.

Reaction sequence 1:
1. L-Serine => O-Acetyl-L-serine. L-Serine + Acetyl-CoA <=> O-Acetyl-L-serine + CoA (R00586, EC 2.3.1.30). Catalysed by serine O-acetyltransferase: cysE (USDA257_c35230).
2. O-Acetyl-L-serine + Hydrogen sulfide => L-Cysteine. O-Acetyl-L-serine + Hydrogen sulfide <=> L-Cysteine + Acetate (R00897, EC 2.5.1.47). Catalysed by cysteine synthase: cbs (USDA257_c37140), cysK (USDA257_c61930).

Reaction sequence 2:
1. Sulfate <=> Adenylyl sulfate. ATP + Sulfate <=> Diphosphate + Adenylyl sulfate (R00529, EC 2.7.7.4). Catalysed by bifunctional enzyme CysN/CysC: nodQ (USDA257_c31900); sulfate adenylyltransferase subunit 1: cysN (USDA257_c06680); sulfate adenylyltransferase subunit 2: cysD (USDA257_c06690), nodP (USDA257_c31890).
2. Adenylyl sulfate => 3'-Phosphoadenylyl sulfate. ATP + Adenylyl sulfate <=> ADP + 3'-Phosphoadenylyl sulfate (R00509, EC 2.7.1.25). Catalysed by bifunctional enzyme CysN/CysC: nodQ.
3. 3'-Phosphoadenylyl sulfate => Sulfite. Thioredoxin + 3'-Phosphoadenylyl sulfate <=> Thioredoxin disulfide + Sulfite + Adenosine 3',5'-bisphosphate (R02021, EC 1.8.4.8). Catalysed by phosphoadenosine phosphosulfate reductase: cysH (USDA257_c06700).
4. Sulfite <=> Hydrogen sulfide. Hydrogen sulfide + 3 NADP+ + 3 H2O <=> Sulfite + 3 NADPH + 3 H+ (R00858, EC 1.8.1.2). Catalysed by sulfite reductase (NADPH) hemoprotein beta-component: sir2 (USDA257_c35070).

Further reactions:
  3-(Methylthio)propanoyl-CoA => 3-(Methylthio)acryloyl-CoA. 3-(Methylthio)propanoyl-CoA + Acceptor <=> 3-(Methylthio)acryloyl-CoA + Reduced acceptor (R11130, EC 1.3.99.41). Catalysed by 3-(methylsulfanyl)propanoyl-CoA dehydrogenase: mmgC1 (USDA257_c01490), mmgC2 (USDA257_c05890).
  Thiosulfate => Tetrathionate. 2 Thiosulfate + 2 Ferricytochrome c <=> Tetrathionate + 2 Ferrocytochrome c (R00029, EC 1.8.2.2). Catalysed by thiosulfate dehydrogenase: USDA257_c56660.
  Thiosulfate => Sulfate. Thiosulfate + 5 H2O + 8 Ferricytochrome c <=> 2 Sulfate + 8 Ferrocytochrome c + 10 H+ (R10151). Catalysed by sulfur-oxidizing protein SoxY: soxY (USDA257_c56720); sulfur-oxidizing protein SoxZ: soxZ (USDA257_c56710).
  Hydrogen sulfide => Sulfur. Hydrogen sulfide + 2 Ferricytochrome c <=> Sulfur + 2 Ferrocytochrome c + 2 H+ (R09499, EC 1.8.2.3). Catalysed by sulfide dehydrogenase [flavocytochrome c] flavoprotein chain: fccB (USDA257_c56690).
  3'-Phosphoadenylyl sulfate => Adenylyl sulfate. 3'-Phosphoadenylyl sulfate + H2O <=> Adenylyl sulfate + Orthophosphate (R00508, EC 3.1.3.7). Catalysed by 3'(2'), 5'-bisphosphate nucleotidase: cysQ1 (USDA257_c31910), cysQ2 (USDA257_c49500).
  O-Succinyl-L-homoserine + Hydrogen sulfide => Succinate + L-Homocysteine. O-Succinyl-L-homoserine + Hydrogen sulfide <=> L-Homocysteine + Succinate (R01288, EC 2.5.1.48, 2.5.1.-). Catalysed by cystathionine gamma-synthase: metB (USDA257_c48290); O-succinylhomoserine sulfhydrylase: metZ (USDA257_c01360).
  Methanethiol => Hydrogen sulfide. Methanethiol + Oxygen + H2O <=> Hydrogen sulfide + Formaldehyde + Hydrogen peroxide (R01851, EC 1.8.3.4). Catalysed by methanethiol oxidase: USDA257_c15670.
  Thiosulfate => Sulfite. Thiosulfate + Cyanide ion <=> Sulfite + Thiocyanate (R01931, EC 2.8.1.1). Catalysed by thiosulfate/3-mercaptopyruvate sulfurtransferase: sseA (USDA257_c37120).
  L-Homoserine => O-Succinyl-L-homoserine. Succinyl-CoA + L-Homoserine <=> CoA + O-Succinyl-L-homoserine (R01777, EC 2.3.1.46). Catalysed by homoserine O-succinyltransferase/O-acetyltransferase: metA (USDA257_c56990).
  Alkanesulfonate => Sulfite. Alkanesulfonate + Reduced FMN + Oxygen <=> Aldehyde + FMN + Sulfite + H2O (R07210, EC 1.14.14.5). Catalysed by FMN reductase: USDA257_c22960; alkanesulfonate monooxygenase: ssuD (USDA257_c49880).
  Methanesulfonic acid => Sulfite. Methanesulfonic acid + Reduced FMN + Oxygen <=> FMN + Sulfite + H2O + Formaldehyde (R10206, EC 1.14.14.34, 1.14.14.5). Catalysed by FMN reductase: USDA257_c22960; alkanesulfonate monooxygenase: ssuD.

Other genes on the map:
  sbp1 (USDA257_c16670): sulfate-binding protein Sbp [K02048]
  sbp2 (USDA257_c31730): sulfate-binding protein Sbp [K23163]
  cysU (USDA257_c31720): sulfate transport system permease protein CysT [K02046]
  cysW (USDA257_c31710): sulfate transport system permease protein CysW [K02047]
  cysA2 (USDA257_c31700): sulfate/thiosulfate import ATP-binding protein CysA 2 [K02045; EC 7.3.2.3]
  ssuA (USDA257_c49890): putative aliphatic sulfonates-binding protein SsuA [K15553]
  ssuC (USDA257_c49870): putative aliphatic sulfonates transport permease protein SsuC [K15554]
  ssuB2 (USDA257_c49860): aliphatic sulfonates import ATP-binding protein SsuB [K15555; EC 7.6.2.14]

Compounds on the reference map, across all species:
Acetate; Succinate; 3'-Phosphoadenylyl sulfate; Adenosine 3',5'-bisphosphate; Sulfate; L-Serine; L-Methionine; Acetaldehyde; Sulfur; Sulfite; L-Cysteine; L-Homocysteine; Adenylyl sulfate; Taurine; L-Homoserine; Hydrogen sulfide; Thiosulfate; Methanethiol; Acrylic acid; Dimethyl sulfide; Propenoyl-CoA; O-Acetyl-L-serine; 3-Hydroxypropanoate; O-Succinyl-L-homoserine; 4-Methylthio-2-oxobutanoic acid; Trithionate; Tetrathionate; S-Methyl-L-methionine; 2-(Methylthio)ethanesulfonate; S,S-Dimethyl-beta-propiothetin; 3-(Methylthio)propanoate; Dimethyl sulfone; Dimethyl sulfoxide; Methanesulfonic acid; Alkanesulfonate; S-Sulfanylglutathione; Polysulfide; 3-(Methylthio)propanoyl-CoA; 3-(Methylthio)acryloyl-CoA; (2R)-2-Hydroxy-4-(methylsulfanyl)butanoate; (2R)-4-(Dimethylsulfaniumyl)-2-hydroxybutanoate; Protein-trisulfide; 3-Aminopropyl(dimethyl)sulfanium; 3-Dimethylsulfoniopropionaldehyde

The pathway described above: Sulfur metabolism - Sinorhizobium fredii USDA 257
KEGG pathway sfd00920
Class: Metabolism > Energy metabolism

Sulfur is an essential element for life and the metabolism of organic sulfur compounds plays an important role in the global sulfur cycle. Sulfur occurs in various oxidation states ranging from +6 in sulfate to -2 in sulfide (H2S). Sulfate reduction can occur in both an energy consuming assimilatory pathway and an energy producing dissimilatory pathway. The assimilatory pathway, which is found in a wide range of organisms, produces reduced sulfur compounds for the biosynthesis of S-containing amino acids and does not lead to direct excretion of sulfide. In the dissimilatory pathway, which is restricted to obligatory anaerobic bacterial and archaeal lineages, sulfate (or sulfur) is the terminal electron acceptor of the respiratory chain producing large quantities of inorganic sulfide. Both pathways start from the activation of sulfate by reaction with ATP to form adenylyl sulfate (APS). In the assimilatory pathway APS is converted to 3'-phosphoadenylyl sulfate (PAPS) and then reduced to sulfite, and sulfite is further reduced to sulfide by the assimilatory sulfite reductase. In the dissimilatory pathway APS is directly reduced to sulfite, and sulfite is further reduced to sulfide by the dissimilatory sulfite reductase. The capacity for oxidation of sulfur is quite widespread among bacteria and archaea, comprising phototrophs and chemolithoautotrophs. The SOX (sulfur-oxidation) system is a well-known sulfur oxidation pathway and is found in both photosynthetic and non-photosynthetic sulfur-oxidizing bacteria. Green sulfur bacteria and purple sulfur bacteria carry out anoxygenic photosynthesis with reduced sulfur compounds such as sulfide and elemental sulfur, as well as thiosulfate (in some species with the SOX system), as the electron donor for photoautotrophic growth. In some chemolithoautotrophic sulfur oxidizers (such as Thiobacillus denitrificans), it has been suggested that dissimilatory sulfur reduction enzymes operate in the reverse direction, forming a sulfur oxidation pathway from sulfite to APS and then to sulfate.

Modules complete in this genome:
  Cysteine biosynthesis, serine => cysteine (M00021)

Related pathways:
  Glycine, serine and threonine metabolism; Cysteine and methionine metabolism; Propanoate metabolism; Methane metabolism; Other carbon fixation pathways
